One subsystem of AGORA2 Escherichia coli KTE195, a genome-scale metabolic model of Escherichia coli KTE195, version 2.01: 3 reactions and 2 genes.

1. 6, 7-Dihydropteridine Reductase, EC 1.5.1.34
   6,7-dihydrobiopterin + H+ + NADH => NAD+ + 5,6,7,8-tetrahydrobiopterin  (cytosol)
   Genes: A151_RS17445

2. GTP Cyclohydrolase I, EC 3.5.4.16
   GTP + H2O => 7,8-dihydroneopterin 3-triphosphate(4-) + Formate + H+  (cytosol)
   Genes: 1181741.3.2516_1.peg

3. NADPH:6, 7-Dihydropteridine Oxidoreductase Ec:1.5.1.34
   6,7-dihydrobiopterin + H+ + NADPH => NADP+ + 5,6,7,8-tetrahydrobiopterin  (cytosol)
   Genes: A151_RS17445

Genes: A151_RS17445, 1181741.3.2516_1.peg

Subsystem: Tetrahydrobiopterin metabolism